Path2Models BMID000000142226: Propanoate metabolism
Organism: Azoarcus sp. KH32C
26 reactions and 49 genes.
The model assigns no subsystems; reactions are grouped by the KEGG pathway of their KEGG reaction, so a group may be only a fragment of its pathway. Arrows are two-way because the pipeline did not curate directions.

reaction | equation | compartment | EC | gene rule | PMID
Propanoyl-CoA:carbon-dioxide ligase (ADP-forming) | H(+) + (S)-methylmalonyl-CoA(5-) + ADP + phosphate <-> ATP + bicarbonate + propionyl-CoA(4-) | intracellular | 6.4.1.3 | AZKH_2507 or AZKH_4113 or AZKH_4114 | -
Acetyl-CoA:carbon-dioxide ligase (ADP-forming) | H(+) + malonyl-CoA(5-) + ADP + phosphate <-> acetyl-CoA(4-) + ATP + bicarbonate | intracellular | 6.4.1.2 | AZKH_3106 or AZKH_3688 or AZKH_3746 or AZKH_3747 | -
Acetyl-CoA:acetyl-CoA C-acetyltransferase | CoA + acetoacetyl-CoA(4-) <-> 2 acetyl-CoA(4-) | intracellular | 2.3.1.16, 2.3.1.9 | AZKH_0512 or AZKH_1732 or AZKH_2164 or AZKH_2284 or AZKH_2336 or AZKH_2350 or AZKH_2984 or AZKH_3176 or AZKH_3412 or AZKH_4267 or AZKH_p0343 or AZKH_p0480 | -
malonyl-CoA carboxy-lyase (acetyl-CoA-forming) | H(+) + malonyl-CoA(5-) <-> CO(2) + acetyl-CoA(4-) | intracellular | 4.1.1.9 | AZKH_3881 | -
3-Oxopropanoate:NAD+ oxidoreductase (decarboxylating, CoA-acetylating) | CoA + 3-oxopropanoate + NAD(+) <-> NADH(2-) + CO(2) + acetyl-CoA(4-) | intracellular | 1.2.1.-, 1.2.1.18, 1.2.1.27 | AZKH_0433 | -
3-Oxopropanoate:NADP+ oxidoreductase (decarboxylating, CoA-acetylating) | CO(2) + acetyl-CoA(4-) + NADPH <-> CoA + 3-oxopropanoate + NADP(+) | intracellular | 1.2.1.-, 1.2.1.18 | AZKH_0433 | -
L-Alanine:3-oxopropanoate aminotransferase | 3-oxopropanoate + L-alanine zwitterion <-> beta-alanine zwitterion + pyruvate | intracellular | 2.6.1.18 | AZKH_0434 or AZKH_2606 or AZKH_p0633 | -
beta-alanine:2-oxoglutarate aminotransferase | 3-oxopropanoate + L-glutamate <-> beta-alanine zwitterion + 2-oxoglutarate | intracellular | 2.6.1.19, 2.6.1.55 | AZKH_p0633 or AZKH_0434 or AZKH_2606 | -
3-oxopropanoate:NADP+ oxidoreductase (CoA-malonylating) | H(+) + malonyl-CoA(5-) + NADPH <-> CoA + 3-oxopropanoate + NADP(+) | intracellular | 1.2.1.-, 1.2.1.18, 1.2.1.75 | AZKH_0433 | -
Acetyl-CoA:propanoate CoA-transferase | acetate + propionyl-CoA(4-) <-> acetyl-CoA(4-) + propionate | intracellular | 2.8.3.1 | AZKH_2020 | -
Acetoacetyl-CoA:acetate CoA-transferase | acetoacetate + acetyl-CoA(4-) <-> acetoacetyl-CoA(4-) + acetate | intracellular | 2.8.3.8 | AZKH_p0588 | -
ATP:propanoate adenylyltransferase | H(+) + ATP + propionate <-> diphosphate(3-) + propanoyl-AMP(1-) | intracellular | 2.8.3.1, 6.2.1.1, 6.2.1.17 | AZKH_1083 or AZKH_0568 or AZKH_0851 or AZKH_1504 or AZKH_1719 | -
Propionyladenylate:CoA propionyltransferase | H(+) + AMP + propionyl-CoA(4-) <-> CoA + propanoyl-AMP(1-) | intracellular | 6.2.1.1, 6.2.1.17 | AZKH_1083 or AZKH_0568 or AZKH_0851 or AZKH_1504 or AZKH_1719 | -
ATP:propanoate phosphotransferase | ATP + propionate <-> propanoyl phosphate + ADP | intracellular | 2.7.2.1, 2.7.2.15 | AZKH_4211 | -
propanoyl-CoA:phosphate propanoyltransferase | CoA + propanoyl phosphate <-> propionyl-CoA(4-) + phosphate | intracellular | 2.3.1.8, 2.3.1.n10 | AZKH_3179 or AZKH_4210 | -
(S)-Methylmalonate semialdehyde:NAD+ oxidoreductase (CoA-propanoylating) | CoA + NAD(+) + (S)-methylmalonate semialdehyde <-> NADH(2-) + CO(2) + propionyl-CoA(4-) | intracellular | 1.2.1.27 | AZKH_0433 | -
(S)-methylmalonyl-CoA carboxy-lyase (propanoyl-CoA-forming) | H(+) + (S)-methylmalonyl-CoA(5-) <-> CO(2) + propionyl-CoA(4-) | intracellular | 4.1.1.41 | AZKH_2453 | -
2-oxobutanoate:ferredoxin 2-oxidoreductase (CoA-propanoylating) | 2 H(+) + CO(2) + 2 reduced ferredoxin + propionyl-CoA(4-) <-> CoA + 2-oxobutanoate + 2 oxidized ferredoxin | intracellular | 1.2.7.1, 1.2.7.2 | AZKH_2897 or AZKH_2899 or AZKH_2900 or AZKH_2901 | -
propanoyl-CoA:formate C-propanoyltransferase | formate + propionyl-CoA(4-) <-> CoA + 2-oxobutanoate | intracellular | 2.3.1.54 | AZKH_1971 | -
lactoyl-CoA:propanoate CoA-transferase | (S)-lactate + propionyl-CoA(4-) <-> lactoyl-CoA(4-) + propionate | intracellular | 2.8.3.1 | AZKH_2020 | -
3-Oxopropanoate:NAD+ oxidoreductase (decarboxylating, CoA-acetylating) | H(+) + NADH(2-) + (R)-methylmalonyl-CoA(5-) <-> CoA + NAD(+) + (S)-methylmalonate semialdehyde | intracellular | 1.2.1.18 | AZKH_0433 | -
3-Hydroxypropionyl-CoA hydro-lyase | H2O + acryloyl-CoA(4-) <-> 3-hydroxypropanoyl-CoA(4-) | intracellular | 4.2.1.116, 4.2.1.17 | AZKH_0739 or AZKH_1857 or AZKH_4266 or AZKH_4506 | -
(2S,3R)-3-Hydroxybutane-1,2,3-tricarboxylate hydro-lyase | (2S,3R)-3-hydroxybutane-1,2,3-tricarboxylate <-> (Z)-but-2-ene-1,2,3-tricarboxylate + H2O | intracellular | 4.2.1.99 | AZKH_2970 | -
Succinate:CoA ligase (ADP-forming) | ADP + phosphate + succinyl-CoA(5-) <-> CoA + succinate(2-) + ATP | intracellular | 6.2.1.4, 6.2.1.5 | AZKH_0771 or AZKH_0772 | -
Succinate:CoA ligase (GDP-forming) | H(+) + CoA + succinate(2-) + GTP <-> GDP(2-) + phosphate + succinyl-CoA(5-) | intracellular | 6.2.1.4 | AZKH_0771 or AZKH_0772 | -
(R)-Methylmalonyl-CoA CoA-carbonylmutase | succinyl-CoA(5-) <-> (R)-methylmalonyl-CoA(5-) | intracellular | 5.4.99.2 | AZKH_4043 or AZKH_4116 | -